Cysteine and methionine metabolism in Paracoccus denitrificans
Subsystem of Paracoccus_seperateNitrification_completeMedia (Riemer1818/cattlelyst_models_2021), a genome-scale metabolic model of Paracoccus denitrificans. It holds 17 reactions and 22 genes.
The model file names no subsystems; reactions are grouped by the subsystem or pathway that their identifiers have in BiGG, VMH, KEGG or MetaCyc, so a group may be only a fragment of its pathway.

reaction | equation | compartment | EC | gene rule | PMID
rxn00423_c0: acetyl CoA L serine O acetyltransferase | Acetyl-CoA + L-Serine → CoA + O-Acetyl-L-serine | cytosol_0 | 2.3.1.30 | fig|266.10.peg.3145 or fig|266.10.peg.3726 or fig|266.10.peg.3386 | -
rxn01021_c0: Methylthioadenosine methylthioribohydrolase | H2O + 5-Methylthioadenosine ⇌ Adenine + 5-Methylthio-D-ribose | cytosol_0 | 3.2.2.16, 3.2.2.9 | fig|266.10.peg.2541 and fig|266.10.peg.2541 | -
rxn00143_c0: S-Adenosyl-L-homocysteine homocysteinylribohydrolase | H2O + S-Adenosyl-homocysteine ⇌ Adenine + S-Ribosylhomocysteine | cytosol_0 | 3.2.2.9 | fig|266.10.peg.2541 and fig|266.10.peg.2541 | -
rxn01303_c0: Acetyl-CoA:L-homoserine O-acetyltransferase | Acetyl-CoA + L-Homoserine → CoA + O-Acetyl-L-homoserine | cytosol_0 | 2.3.1.31 | fig|266.10.peg.2283 | -
rxn06078_c0: O acetyl L homoserine acetate lyase L homocysteine forming | H2S2O3 + O-Acetyl-L-homoserine + trdrd → Acetate + H+ + Sulfite + Homocysteine + trdox | cytosol_0 | - | fig|266.10.peg.2241 or fig|266.10.peg.1414 | -
rxn02302_c0: O-Acetyl-L-homoserine succinate-lyase (adding cysteine) | L-Cysteine + O-Acetyl-L-homoserine ⇌ Acetate + H+ + Cystathionine | cytosol_0 | 2.5.1.48 | fig|266.10.peg.678 | -
rxn02229_c0: 3-Mercaptopyruvate:cyanide sulfurtransferase | Sulfite + Mercaptopyruvate ⇌ Pyruvate + H2S2O3 | cytosol_0 | 2.8.1.2 | fig|266.10.peg.1807 or fig|266.10.peg.3759 | -
rxn07449_c0: 3-sulfolactate bisulfite-lyase | 3-Sulfolactate ⇌ Pyruvate + Sulfite | cytosol_0 | 4.4.1.24 | fig|266.10.peg.4812 or fig|266.10.peg.4403 | -
rxn03052_c0: 5 Methyltetrahydropteroyltri L glutamate L homocysteine S methyltransferase | Homocysteine + 5-Methyltetrahydropteroyltri-L-glutamate ⇌ L-Methionine + Tetrahydropteroyltri-L-glutamate | cytosol_0 | 2.1.1.14 | fig|266.10.peg.1885 | -
rxn00126_c0: ATP L methionine S adenosyltransferase | H2O + ATP + L-Methionine → Phosphate + PPi + S-Adenosyl-L-methionine + H+ | cytosol_0 | 2.5.1.6 | fig|266.10.peg.1473 | -
rxn00693_c0: 5-Methyltetrahydrofolate:L-homocysteine S-methyltransferase | Homocysteine + 5-Methyltetrahydrofolate ⇌ L-Methionine + Tetrahydrofolate | cytosol_0 | 2.1.1.13 | fig|266.10.peg.1412 | -
rxn00141_c0: S-Adenosyl-L-homocysteine hydrolase | H2O + S-Adenosyl-homocysteine ⇌ Homocysteine + Adenosine | cytosol_0 | 3.3.1.1 | fig|266.10.peg.1080 or fig|266.10.peg.5202 | -
rxn00952_c0: O acetyl L homoserine hydrogen sulfide S 3 amino 3 carboxypropyltransferase | H2S + O-Acetyl-L-homoserine → Acetate + Homocysteine | cytosol_0 | 2.5.1.49, 4.2.99.10 | fig|266.10.peg.2241 or fig|266.10.peg.1414 | -
rxn02228_c0: 3-Mercaptolactate:NAD+ oxidoreductase | NAD + 3-Mercaptolactate ⇌ NADH + H+ + Mercaptopyruvate | cytosol_0 | 1.1.1.27 | fig|266.10.peg.4847 or fig|266.10.peg.1044 or fig|266.10.peg.702 or fig|266.10.peg.685 | -
rxn01304_c0: Succinyl-CoA:L-homoserine O-succinyltransferase | Succinyl-CoA + L-Homoserine → CoA + O-Succinyl-L-homoserine | cytosol_0 | 2.3.1.46 | fig|266.10.peg.3657 | -
rxn05957_c0: O4 succinyl L homoserine hydrogen sulfide S 3 amino 3 carboxypropyltransferase | H2S + O-Succinyl-L-homoserine → Succinate + Homocysteine | cytosol_0 | 2.5.1.-, 2.5.1.48 | fig|266.10.peg.1414 or fig|266.10.peg.2241 | -
rxn00740_c0: O Succinyl L homoserine succinate lyase deaminating 2 oxobutanoate forming | H2O + O-Succinyl-L-homoserine → NH3 + Succinate + H+ + 2-Oxobutyrate | cytosol_0 | 2.5.1.48, 4.3.1.- | fig|266.10.peg.678 | -